AGORA2 Streptococcus agalactiae MRI Z1 214: Purine synthesis
Organism: Streptococcus agalactiae MRI Z1 214
11 reactions and 11 genes.

1. adenylsuccinate lyase, EC 4.3.2.2
   N6-(1,2-Dicarboxyethyl)-AMP <=> AMP + Fumarate  (cytosol)
   Genes: (SAG0162_RS15780 or WP_000572889.1) or (SAG0162_RS15780 or WP_000572889.1)

2. adenylosuccinate lyase, EC 4.3.2.2
   (S)-2-[5-Amino-1-(5-phospho-D-ribosyl)imidazole-4-carboxamido]succinate <=> 5-Amino-1-(5-Phospho-D-ribosyl)imidazole-4-carboxamide + Fumarate  (cytosol)
   Genes: (WP_000572889.1 or SAG0162_RS15780) or (SAG0162_RS15780 or WP_000572889.1)

3. Phosphoribosylaminoimidazolecarboxamide Formyltransferase, EC 2.1.2.3
   10-Formyltetrahydrofolate + 5-Amino-1-(5-Phospho-D-ribosyl)imidazole-4-carboxamide <=> 5-Formamido-1-(5-phospho-D-ribosyl)imidazole-4-carboxamide + 5,6,7,8-Tetrahydrofolate  (cytosol)
   Genes: 1154877.3.552_12.peg

4. IMP Cyclohydrolase, EC 2.1.2.3, 3.5.4.10
   H2O + IMP <=> 5-Formamido-1-(5-phospho-D-ribosyl)imidazole-4-carboxamide  (cytosol)
   Genes: 1154877.3.552_12.peg

5. Glutamine Phosphoribosyldiphosphate Amidotransferase, EC 2.4.2.14
   L-glutamine + H2O + 5-Phospho-alpha-D-ribose 1-diphosphate => L-glutamate + Diphosphate + 5-Phospho-beta-D-ribosylamine  (cytosol)
   Genes: 1154877.3.548.peg

6. phosphoribosylglycinamide synthetase, EC 6.3.4.13
   ATP + Glycine + 5-Phospho-beta-D-ribosylamine => ADP + N1-(5-Phospho-D-ribosyl)glycinamide + H+ + phosphate  (cytosol)
   Genes: 1154877.3.565.peg

7. phosphoribosylglycinamide formyltransferase, irreversible, EC 2.1.2.2
   10-Formyltetrahydrofolate + N1-(5-Phospho-D-ribosyl)glycinamide => N2-Formyl-N1-(5-phospho-D-ribosyl)glycinamide + H+ + 5,6,7,8-Tetrahydrofolate  (cytosol)
   Genes: 1154877.3.550_3.peg

8. Phosphoribosylformylglycinamidine Synthase, EC 6.3.5.3
   ATP + N2-Formyl-N1-(5-phospho-D-ribosyl)glycinamide + L-glutamine + H2O => ADP + 2-(Formamido)-N1-(5-phospho-D-ribosyl)acetamidine + L-glutamate + H+ + phosphate  (cytosol)
   Genes: 1154877.3.547_5_6.peg or 1154877.3.547_5_6.peg

9. phosphoribosylaminoimidazole synthase, EC 6.3.3.1
   ATP + 2-(Formamido)-N1-(5-phospho-D-ribosyl)acetamidine => ADP + 5-amino-1-(5-phospho-D-ribosyl)imidazole + 2 H+ + phosphate  (cytosol)
   Genes: 1154877.3.549_8.peg

10. Phosphoribosylaminoimidazole carboxylase, EC 4.1.1.21
   5-amino-1-(5-phospho-D-ribosyl)imidazole + ATP + Bicarbonate => 5-amino-1-(5-phospho-D-ribosyl)imidazole-4-carboxylate + ADP + H+ + phosphate  (cytosol)
   Genes: 1154877.3.566_22.peg or 1154877.3.567_9.peg

11. phosphoribosylaminoimidazolesuccinocarboxamide synthase, EC 6.3.2.6
   5-amino-1-(5-phospho-D-ribosyl)imidazole-4-carboxylate + L-aspartate + ATP => (S)-2-[5-Amino-1-(5-phospho-D-ribosyl)imidazole-4-carboxamido]succinate + ADP + H+ + phosphate  (cytosol)
   Genes: 1154877.3.546_10.peg

Genes: SAG0162_RS15780, WP_000572889.1, 1154877.3.552_12.peg, 1154877.3.566_22.peg, 1154877.3.567_9.peg, 1154877.3.550_3.peg, 1154877.3.548.peg, 1154877.3.565.peg, 1154877.3.549_8.peg, 1154877.3.546_10.peg, 1154877.3.547_5_6.peg